One subsystem of 28037.212 (emmamglass/ProbioticsAndWomensHealth), a genome-scale metabolic model of Streptococcus mitis: 17 reactions and 9 genes.
The model file names no subsystems; reactions are grouped by the subsystem or pathway that their identifiers have in BiGG, VMH, KEGG or MetaCyc, so a group may be only a fragment of its pathway.
The model names genes by KEGG entries, such as spn:SP_0446. These are probably homologs, not this organism's own genes.

reaction | equation | compartment | EC | gene rule | PMID
(S)-2-acetolactate pyruvate-lyase (carboxylating) | 2 Pyruvate + H+ -> CO2 + (2S)-2-hydroxy-2-methyl-3-oxobutanoate | cytosol | 2.2.1.6, 4.1.3.18 | spn:SP_0446 or smb:smi_1825 | -
(R)-2,3-Dihydroxy-3-methylbutanoate:NADP+ oxidoreductase (isomerizing) | NADPH + H+ + (2S)-2-hydroxy-2-methyl-3-oxobutanoate <-> NADP + (2R)-2,3-dihydroxy-3-methylbutanoate | cytosol | 1.1.1.86 | smb:smi_1823 | -
(R)-2,3-Dihydroxy-3-methylbutanoate hydro-lyase | (2R)-2,3-dihydroxy-3-methylbutanoate -> H2O + 3-Methyl-2-oxobutanoate | cytosol | 4.2.1.9 | snd:MYY_2047 | -
2-Isopropylmalate Synthase | H2O + Acetyl-CoA + 3-Methyl-2-oxobutanoate -> CoA + H+ + 2-Isopropylmalate | cytosol | 2.3.3.13, 4.1.3.12 | smb:smi_1218 | -
Isopropylmalate Isomerase | 2-Isopropylmalate <-> 2-Isopropylmaleate + H2O | cytosol | 4.2.1.33 | std:SPPN_06190 or smb:smi_1214 | -
Isopropylmalate Isomerase | 3-Isopropylmalate <-> H2O + 2-Isopropylmaleate | cytosol | 4.2.1.33 | std:SPPN_06190 or smb:smi_1214 | -
Valine--Pyruvate Aminotransferase | Pyruvate + L-Valine <-> L-Alanine + 3-Methyl-2-oxobutanoate | cytosol | 2.6.1.66 | sgw:D7D53_07760 | -
(S)-2-Acetolactate methylmutase | (2S)-2-hydroxy-2-methyl-3-oxobutanoate <-> 2-Oxo-3-hydroxyisovalerate | cytosol | 1.1.1.86, 5.4.99.3 | smb:smi_1823 | -
(R)-2,3-Dihydroxy-3-methylbutanoate:NADP+ oxidoreductase | NADP + 2,3-Dihydroxy-isovalerate <-> NADPH + H+ + 2-Oxo-3-hydroxyisovalerate | cytosol | 1.1.1.86 | smb:smi_1823 | -
(R)-2-Methylmalate Hydro-Lyase | D-Citramalate <-> H2O + Citraconate | cytosol | 4.2.1.35 | std:SPPN_06190 or smb:smi_1214 | -
2-methylmaleate hydratase | Citraconate + H2O <-> D-erythro-3-Methylmalate | cytosol | - | std:SPPN_06190 or smb:smi_1214 | -
(2R,3S)-3-methylmalate:NAD+ oxidoreductase | NAD + D-erythro-3-Methylmalate -> NADH + CO2 + 2-Oxobutyrate | cytosol | 1.1.1.85 | smb:smi_1217 | -
Acetolactate Synthase | Pyruvate + H+ + 2-Oxobutyrate <-> CO2 + 2-Aceto-2-hydroxybutanoate | cytosol | 2.2.1.6 | spn:SP_0446 or smb:smi_1825 | -
(S)-2-Aceto-2-hydroxybutanoate:NADP+ oxidoreductase (isomerizing) | 2-Aceto-2-hydroxybutanoate <-> (R)-3-Hydroxy-3-methyl-2-oxopentanoate | cytosol | 1.1.1.86, 5.4.99.3 | smb:smi_1823 | -
(R)-2,3-Dihydroxy-3-methylpentanoate:NADP+ oxidoreductase | NADP + 2,3-Dihydroxy-3-methylvalerate <-> NADPH + H+ + (R)-3-Hydroxy-3-methyl-2-oxopentanoate | cytosol | 1.1.1.86 | smb:smi_1823 | -
(2R,3S)-3-isopropylmalate:NAD+ oxidoreductase | NAD + 3-Isopropylmalate <-> 2-isopropyl-3-oxosuccinate + NADH + H+ | cytosol | 1.1.1.85 | smb:smi_1217 | -
Dihydroxy-Acid Dehydratase | 2,3-Dihydroxy-3-methylvalerate -> H2O + 3MOP | cytosol | 4.2.1.9 | snd:MYY_2047 | -

Genes: spn:SP_0446, smb:smi_1825, std:SPPN_06190, smb:smi_1214, smb:smi_1218, smb:smi_1217, snd:MYY_2047, smb:smi_1823, sgw:D7D53_07760

Subsystem: Valine, leucine and isoleucine biosynthesis